Benzoate degradation in Enterococcus faecalis DAPTO 512
Subsystem of AGORA2 Enterococcus faecalis DAPTO 512, a genome-scale metabolic model of Enterococcus faecalis DAPTO 512, version 2.01. It holds 3 reactions and 2 genes.

1. 4-oxalocrotonate tautomerase, EC 5.3.2.6
   2-Hydroxymuconate ⇌ 4-Oxalocrotonate  (cytosol)
   Genes: HMPREF9492_RS07735

2. 4-Oxalocrotonate decarboxylase
   H2O + H+ + 4-Oxalocrotonate ⇌ 4-Hydroxy-2-oxopentanoate + CO2  (cytosol)
   Genes: WP_002368266.1

3. 4-hydroxy-3-polyprenylbenzoate carboxy-lyase
   2-Polyprenylphenol + CO2 ⇌ 4-Hydroxy-3-polyprenylbenzoate + H+  (cytosol)
   Genes: WP_002368266.1